Cardiolipin Biosynthesis CL(22:6(4Z,7Z,10Z,13Z,16Z,19Z)/18:0/16:1(9Z)/22:6(4Z,7Z,10Z,13Z,16Z,19Z)) (SMP0239272)

Organism: Homo sapiens
Category: Metabolite Pathway / Metabolic

Description:
Cardiolipin (CL) is an important component of the inner mitochondrial membrane where it constitutes about 20% of the total lipid composition. It is essential for the optimal function of numerous enzymes that are involved in mitochondrial energy metabolism (Wikipedia). Cardiolipin biosynthesis occurs mainly in the mitochondria, but there also exists an alternative synthesis route for CDP-diacylglycerol that takes place in the endoplasmic reticulum. This second route may supplement this pathway. All membrane-localized enzymes are coloured dark green in the image. First, dihydroxyacetone phosphate (or glycerone phosphate) from glycolysis is used by the cytosolic enzyme glycerol-3-phosphate dehydrogenase [NAD(+)] to synthesize sn-glycerol 3-phosphate. Second, the mitochondrial outer membrane enzyme glycerol-3-phosphate acyltransferase esterifies an acyl-group to the sn-1 position of sn-glycerol 3-phosphate to form 1-acyl-sn-glycerol 3-phosphate (lysophosphatidic acid or LPA). Third, the enzyme 1-acyl-sn-glycerol-3-phosphate acyltransferase converts LPA into phosphatidic acid (PA or 1,2-diacyl-sn-glycerol 3-phosphate) by esterifying an acyl-group to the sn-2 position of the glycerol backbone. PA is then transferred to the inner mitochondrial membrane to continue cardiolipin synthesis. Fourth, magnesium-dependent phosphatidate cytidylyltransferase catalyzes the conversion of PA into CDP-diacylglycerol. Fifth, CDP-diacylglycerol--glycerol-3-phosphate 3-phosphatidyltransferase synthesizes phosphatidylglycerophosphate (PGP). Sixth, phosphatidylglycerophosphatase and protein-tyrosine phosphatase dephosphorylates PGP to form phosphatidylglycerol (PG). Last, cardiolipin synthase catalyzes the synthesis of cardiolipin by transferring a phosphatidyl group from a second CDP-diacylglycerol to PG. It requires a divalent metal cation cofactor.

Reactions among these elements:
1. Dihydroxyacetone phosphate + NADH => Glycerol 3-phosphate + NAD; catalyst: Glycerol-3-phosphate dehydrogenase [NAD(+)], cytoplasmic (GPD1)
2. Docosahexaenoyl-CoA + Glycerol 3-phosphate => Coenzyme A + LysoPA(22:6(4Z,7Z,10Z,13Z,16Z,19Z)/0:0); catalyst: Glycerol-3-phosphate acyltransferase (GPAM)
3. LysoPA(22:6(4Z,7Z,10Z,13Z,16Z,19Z)/0:0) + Stearoyl-CoA => PA(22:6(4Z,7Z,10Z,13Z,16Z,19Z)/18:0) + Coenzyme A; catalyst: 1-Acyl-sn-glycerol-3-phosphate acyltransferase epsilon (AGPAT5)
4. Cytidine triphosphate + PA(22:6(4Z,7Z,10Z,13Z,16Z,19Z)/18:0) => Pyrophosphate + CDP-DG(22:6(4Z,7Z,10Z,13Z,16Z,19Z)/18:0); catalyst: Phosphatidate cytidylyltransferase 2 (CDS2)
5. CDP-DG(22:6(4Z,7Z,10Z,13Z,16Z,19Z)/18:0) + Glycerol 3-phosphate => PGP(22:6(4Z,7Z,10Z,13Z,16Z,19Z)/18:0) + Cytidine monophosphate; catalyst: CDP-diacylglycerol--glycerol-3-phosphate 3-phosphatidyltransferase, mitochondrial (PGS1)

Proteins:
Glycerol-3-phosphate dehydrogenase [NAD(+)], cytoplasmic (GPD1, P21695); 1-Acyl-sn-glycerol-3-phosphate acyltransferase epsilon (AGPAT5, Q9NUQ2); Phosphatidate cytidylyltransferase 2 (CDS2, O95674); CDP-diacylglycerol--glycerol-3-phosphate 3-phosphatidyltransferase, mitochondrial (PGS1, Q32NB8); Phosphatidylglycerophosphatase and protein-tyrosine phosphatase 1 (PTPMT1, Q8WUK0); Cardiolipin synthase (CRLS1, Q9UJA2); Glycerol-3-phosphate acyltransferase

Genes in the diagram:
GPAM

Metabolites:
CDP-DG(16:1(9Z)/22:6(4Z,7Z,10Z,13Z,16Z,19Z)); CDP-DG(22:6(4Z,7Z,10Z,13Z,16Z,19Z)/18:0); Coenzyme A; Cytidine monophosphate; Cytidine triphosphate; Dihydroxyacetone phosphate; Docosahexaenoyl-CoA; Glycerol 3-phosphate; Hydrogen Ion; LysoPA(22:6(4Z,7Z,10Z,13Z,16Z,19Z)/0:0); NAD; NADH; PA(22:6(4Z,7Z,10Z,13Z,16Z,19Z)/18:0); PG(16:0/16:0); PGP(22:6(4Z,7Z,10Z,13Z,16Z,19Z)/18:0); Phosphate; Pyrophosphate; Stearoyl-CoA; Water

References:
PMID 16678169, PMID 21173190, PMID 22409430, PMID 16460752, PMID 24549054, PMID 7772607, PMID 14702039, PMID 17974005